GLYCOLYSIS-1,PWY-5484,PWY2T-1450 in Neurospora crassa OR74A
Subsystem of iJDZ836_nc12v7 (ModelSEED/ModelSEEDDatabase), a genome-scale metabolic model of Neurospora crassa OR74A. It holds 3 reactions and 3 genes.

1. 6PFRUCTPHOS-RXN (_6PFRUCTPHOS-RXN-L2R), EC 2.7.1.11
   ATP + D-fructose-6-phosphate → ADP + fructose-1,6-bisphosphate + H+  (cytosol)
   Genes: emp-3 [NCU00629] and emp-3 [NCU00629]

2. TRIOSEPISOMERIZATION-RXN (TRIOSEPISOMERIZATION-RXN-R2L), EC 5.3.1.1
   dihydroxyacetone phosphate → D-glyceraldehyde-3-phosphate  (cytosol)
   Genes: NCU10106 or NCU07550 or NCU07550

3. TRIOSEPISOMERIZATION-RXN (TRIOSEPISOMERIZATION-RXN-L2R), EC 5.3.1.1
   D-glyceraldehyde-3-phosphate → dihydroxyacetone phosphate  (cytosol)
   Genes: NCU10106 or NCU07550 or NCU07550